GCF_964252155.1 (pascalaldo/bigg_models_data): Carbohydrates and related molecules
Organism: an organism or community that the file does not name
8 reactions and 7 genes.
The model file names no subsystems; reactions are grouped by the subsystem or pathway that their identifiers have in BiGG, VMH, KEGG or MetaCyc, so a group may be only a fragment of its pathway.

- Cellobiose + H2O → 2 D-Glucose in the extracellular space. Beta glucosidase  cellobiose (EC 3.2.1.21, 3.2.1.74), encoded by CLOINNGCF_964252155_00605 or CLOINNGCF_964252155_18140. KEGG R00306, R06104; MetaNetX MNXR96241.
- H2O + Alpha Methyl D glucoside → D-Glucose + Methanol in the extracellular space. Beta glucosidase  methyl alpha D glucoside (EC 3.2.1.21), encoded by CLOINNGCF_964252155_00605. MetaNetX MNXR142673.
- H2O + Beta Methylglucoside → D-Glucose + Methanol in the extracellular space. Beta glucosidase (EC 3.2.1.21), encoded by CLOINNGCF_964252155_00605. MetaNetX MNXR96248.
- 2 Glyoxylate + H+ → 2 Hydroxy 3 oxopropanoate + CO2 in the cytosol. Glyoxalate carboligase (EC 4.1.1.47), no gene assigned. Rhea 10136, 10137; KEGG R00013; MetaNetX MNXR100303.
- (R)-Glycerate + NAD+ ⇌ 2 Hydroxy 3 oxopropanoate + H+ + NADH in the cytosol. 2 hydroxy 3 oxopropionate reductase  NAD (EC 1.1.1.60), encoded by CLOINNGCF_964252155_11340. Rhea 18845, 18846; KEGG R01745; MetaNetX MNXR100682.
- 2-Inosose + ATP → ADP + Dihydroxyacetone phosphate + 2 H+ + Malonate semialdehyde in the cytosol. Inositol catabolic reactions  lumped, encoded by CLOINNGCF_964252155_00700. MetaNetX MNXR100843.
- Beta D glucose 6 phosphate ⇌ Beta D Glucose 1 phosphate in the cytosol. B phosphoglucomutase (EC 5.4.2.6), encoded by CLOINNGCF_964252155_00575. Rhea 20113, 20114; KEGG R02728; MetaNetX MNXR102549.
- H2O + Salicin 6-phosphate → 2 Hydroxymethyl phenol + D-Glucose 6-phosphate in the cytosol. Salicin 6 phosphate glucohydrolase (EC 3.2.1.86), encoded by CLOINNGCF_964252155_09955 or CLOINNGCF_964252155_18705 or (CLOINNGCF_964252155_09955 and CLOINNGCF_964252155_18705). MetaNetX MNXR95104.